One subsystem of SRR9205695.asm1 (Gibbons-Lab/2021_microbiome_course_data), a genome-scale metabolic model of an organism or community that the file does not name: 11 reactions and 3 genes.
The model file names no subsystems; reactions are grouped by the subsystem or pathway that their identifiers have in BiGG, VMH, KEGG or MetaCyc, so a group may be only a fragment of its pathway.

- H+ + 2 Nicotinamide adenine dinucleotide phosphate - reduced + 2 4 6 Trinitrotoluene -> 4 Hydroxylamino 2 6 dinitrotoluene + H2O + 2 Nicotinamide adenine dinucleotide phosphate in the cytosol. TNT nitroreductase 4 Hydroxylamino 2 6 dinitrotoluene, encoded by k141_26_153.
- 4 Hydroxylamino 2 6 dinitrotoluene + 2 4 6 trinitrotoluene Meisenheimer dihydride complex -> N N bis 3 5 dinitrotolyl amine + H2O + Nitrite in the cytosol. 2 4 6 dinitrotoluene meisenheimer dihydrideTNT derived hydroxylamines condensation, spontaneous (no gene).
- N N bis 3 5 dinitrotolyl amine [cytosol] + H+ [periplasm] -> N N bis 3 5 dinitrotolyl amine [extracellular space] + H+ [cytosol]. N N bis 3 5 dinitrotolyl  amine extrusion pump, encoded by k141_39_71 and k141_52_47.
- H+ + 2 Nicotinamide adenine dinucleotide - reduced + 2 4 6 Trinitrotoluene -> 4 Hydroxylamino 2 6 dinitrotoluene + H2O + 2 Nicotinamide adenine dinucleotide in the cytosol. TNT nitroreductase 4 Hydroxylamino 2 6 dinitrotoluene, encoded by k141_26_153.
- H+ + 2 Nicotinamide adenine dinucleotide phosphate - reduced + 2 4 6 Trinitrotoluene -> 2 Hydroxylamino 4 6 dinitrotoluene + H2O + 2 Nicotinamide adenine dinucleotide phosphate in the cytosol. TNT nitroreductase 2 Hydroxylamino 4 6 dinitrotoluene, encoded by k141_26_153.
- 2 Hydroxylamino 4 6 dinitrotoluene + 2 4 6 trinitrotoluene Meisenheimer dihydride complex -> N 2 methyl 3 5 dinitrophenyl 4 methyl 3 5 dinitroaniline + H2O + Nitrite in the cytosol. 2 4 6 dinitrotoluene meisenheimer dihydrideTNT derived hydroxylamines condensation, spontaneous (no gene).
- N 2 methyl 3 5 dinitrophenyl 4 methyl 3 5 dinitroaniline [cytosol] + H+ [periplasm] -> N 2 methyl 3 5 dinitrophenyl 4 methyl 3 5 dinitroaniline [extracellular space] + H+ [cytosol]. N  2 methyl 3 5 dinitrophenyl  4 methyl 3 5 dinitroaniline extrusion pump, encoded by k141_39_71 and k141_52_47.
- H+ + 2 Nicotinamide adenine dinucleotide - reduced + 2 4 6 Trinitrotoluene -> 2 Hydroxylamino 4 6 dinitrotoluene + H2O + 2 Nicotinamide adenine dinucleotide in the cytosol. TNT nitroreductase 2 Hydroxylamino 4 6 dinitrotoluene, encoded by k141_26_153.
- H+ + Nicotinamide adenine dinucleotide phosphate - reduced + 2 2 4 6 Trinitrotoluene -> Nicotinamide adenine dinucleotide phosphate + 2 2 4 6 Trinitrotoluene Meisenheimer monohydride complex in the cytosol. TNT nitroreductase Meisenheimer monohydride complex forming, no gene assigned.
- H+ + Nicotinamide adenine dinucleotide phosphate - reduced + 2 2 4 6 Trinitrotoluene Meisenheimer monohydride complex -> Nicotinamide adenine dinucleotide phosphate + 2 2 4 6 trinitrotoluene Meisenheimer dihydride complex in the cytosol. TNT nitroreductase Meisenheimer dihydride complex forming, no gene assigned.
- H+ [periplasm] + 2 4 6 Trinitrotoluene [cytosol] -> H+ [cytosol] + 2 4 6 Trinitrotoluene [extracellular space]. 2 4 6 trinitrotoluene extrusion pump, encoded by k141_39_71 and k141_52_47.

Subsystem: Xenobiotic tolerance